Reactions with no subsystem in Homo sapiens (part 2 of 5)
Subsystem of ecModel_batch (SysBioChalmers/EnzymeConstrained_humanModels), a genome-scale metabolic model of Homo sapiens. It holds 1972 reactions and 1972 genes.

reaction | equation | compartment | EC | gene rule | PMID
draw_prot_P11182 | 53.4865 prot_pool => prot_P11182 | extracellular | - | DBT | -
draw_prot_P11216 | 96.6949 prot_pool => prot_P11216 | extracellular | - | PYGB | -
draw_prot_P11274 | 142.818 prot_pool => prot_P11274 | extracellular | - | BCR | -
draw_prot_P11309 | 45.4122 prot_pool => prot_P11309 | extracellular | - | PIM1 | -
draw_prot_P11310 | 46.5878 prot_pool => prot_P11310 | extracellular | - | ACADM | -
draw_prot_P11362 | 91.8671 prot_pool => prot_P11362 | extracellular | - | FGFR1 | -
draw_prot_P11413 | 59.2561 prot_pool => prot_P11413 | extracellular | - | G6PD | -
draw_prot_P11498 | 129.632 prot_pool => prot_P11498 | extracellular | - | PC | -
draw_prot_P11586 | 101.558 prot_pool => prot_P11586 | extracellular | - | MTHFD1 | -
draw_prot_P11766 | 39.7237 prot_pool => prot_P11766 | extracellular | - | ADH5 | -
draw_prot_P11801 | 48.0348 prot_pool => prot_P11801 | extracellular | - | PSKH1 | -
draw_prot_P11802 | 33.7296 prot_pool => prot_P11802 | extracellular | - | CDK4 | -
draw_prot_P11908 | 34.7689 prot_pool => prot_P11908 | extracellular | - | PRPS2 | -
draw_prot_P11926 | 51.1477 prot_pool => prot_P11926 | extracellular | - | ODC1 | -
draw_prot_P12074 | 12.1547 prot_pool => prot_P12074 | extracellular | - | COX6A1 | -
draw_prot_P12081 | 57.4099 prot_pool => prot_P12081 | extracellular | - | HARS1 | -
draw_prot_P12268 | 55.8045 prot_pool => prot_P12268 | extracellular | - | IMPDH2 | -
draw_prot_P12270 | 267.29 prot_pool => prot_P12270 | extracellular | - | TPR | -
draw_prot_P12277 | 42.6439 prot_pool => prot_P12277 | extracellular | - | CKB | -
draw_prot_P12694 | 50.4706 prot_pool => prot_P12694 | extracellular | - | BCKDHA | -
draw_prot_P12931 | 59.8341 prot_pool => prot_P12931 | extracellular | - | SRC | -
draw_prot_P12955 | 54.5477 prot_pool => prot_P12955 | extracellular | - | PEPD | -
draw_prot_P13073 | 19.5765 prot_pool => prot_P13073 | extracellular | - | COX4I1 | -
draw_prot_P13196 | 70.5804 prot_pool => prot_P13196 | extracellular | - | ALAS1 | -
draw_prot_P13497 | 111.247 prot_pool => prot_P13497 | extracellular | - | BMP1 | -
draw_prot_P13639 | 95.3373 prot_pool => prot_P13639 | extracellular | - | EEF2 | -
draw_prot_P13674 | 61.0486 prot_pool => prot_P13674 | extracellular | - | P4HA1 | -
draw_prot_P13716 | 36.2947 prot_pool => prot_P13716 | extracellular | - | ALAD | -
draw_prot_P13804 | 35.0792 prot_pool => prot_P13804 | extracellular | - | ETFA | -
draw_prot_P13807 | 83.7847 prot_pool => prot_P13807 | extracellular | - | GYS1 | -
draw_prot_P13861 | 45.518 prot_pool => prot_P13861 | extracellular | - | PRKAR2A | -
draw_prot_P13929 | 46.9864 prot_pool => prot_P13929 | extracellular | - | ENO3 | -
draw_prot_P13995 | 37.8948 prot_pool => prot_P13995 | extracellular | - | MTHFD2 | -
draw_prot_P14060 | 42.2511 prot_pool => prot_P14060 | extracellular | - | HSD3B1 | -
draw_prot_P14061 | 34.9498 prot_pool => prot_P14061 | extracellular | - | HSD17B1 | -
draw_prot_P14314 | 59.4248 prot_pool => prot_P14314 | extracellular | - | PRKCSH | -
draw_prot_P14324 | 48.275 prot_pool => prot_P14324 | extracellular | - | FDPS | -
draw_prot_P14550 | 36.5727 prot_pool => prot_P14550 | extracellular | - | AKR1A1 | -
draw_prot_P14618 | 57.9364 prot_pool => prot_P14618 | extracellular | - | PKM | -
draw_prot_P14621 | 11.1394 prot_pool => prot_P14621 | extracellular | - | ACYP2 | -
draw_prot_P14854 | 10.1923 prot_pool => prot_P14854 | extracellular | - | COX6B1 | -
draw_prot_P14868 | 57.1357 prot_pool => prot_P14868 | extracellular | - | DARS1 | -
draw_prot_P14902 | 45.3259 prot_pool => prot_P14902 | extracellular | - | IDO1 | -
draw_prot_P14927 | 13.5303 prot_pool => prot_P14927 | extracellular | - | UQCRB | -
draw_prot_P15056 | 84.4363 prot_pool => prot_P15056 | extracellular | - | BRAF | -
draw_prot_P15104 | 42.064 prot_pool => prot_P15104 | extracellular | - | GLUL | -
draw_prot_P15121 | 35.853 prot_pool => prot_P15121 | extracellular | - | AKR1B1 | -
draw_prot_P15144 | 109.538 prot_pool => prot_P15144 | extracellular | - | ANPEP | -
draw_prot_P15289 | 53.5879 prot_pool => prot_P15289 | extracellular | - | ARSA | -
draw_prot_P15291 | 43.92 prot_pool => prot_P15291 | extracellular | - | B4GALT1 | -
draw_prot_P15313 | 56.8326 prot_pool => prot_P15313 | extracellular | - | ATP6V1B1 | -
draw_prot_P15531 | 17.1485 prot_pool => prot_P15531 | extracellular | - | NME1 | -
draw_prot_P15559 | 30.8673 prot_pool => prot_P15559 | extracellular | - | NQO1 | -
draw_prot_P15586 | 62.0815 prot_pool => prot_P15586 | extracellular | - | GNS | -
draw_prot_P15735 | 46.4419 prot_pool => prot_P15735 | extracellular | - | PHKG2 | -
draw_prot_P15848 | 59.6868 prot_pool => prot_P15848 | extracellular | - | ARSB | -
draw_prot_P15907 | 46.6041 prot_pool => prot_P15907 | extracellular | - | ST6GAL1 | -
draw_prot_P15954 | 7.24541 prot_pool => prot_P15954 | extracellular | - | COX7C | -
draw_prot_P16152 | 30.3746 prot_pool => prot_P16152 | extracellular | - | CBR1 | -
draw_prot_P16219 | 44.2969 prot_pool => prot_P16219 | extracellular | - | ACADS | -
draw_prot_P16234 | 122.668 prot_pool => prot_P16234 | extracellular | - | PDGFRA | -
draw_prot_P16278 | 76.0742 prot_pool => prot_P16278 | extracellular | - | GLB1 | -
draw_prot_P16298 | 59.0237 prot_pool => prot_P16298 | extracellular | - | PPP3CB | -
draw_prot_P16591 | 94.6369 prot_pool => prot_P16591 | extracellular | - | FER | -
draw_prot_P16615 | 114.756 prot_pool => prot_P16615 | extracellular | - | ATP2A2 | -
draw_prot_P16662 | 60.694 prot_pool => prot_P16662 | extracellular | - | UGT2B7 | -
draw_prot_P16885 | 147.868 prot_pool => prot_P16885 | extracellular | - | ENSG00000197943 | -
draw_prot_P16930 | 46.374 prot_pool => prot_P16930 | extracellular | - | FAH | -
draw_prot_P17050 | 46.5644 prot_pool => prot_P17050 | extracellular | - | NAGA | -
draw_prot_P17174 | 46.247 prot_pool => prot_P17174 | extracellular | - | GOT1 | -
draw_prot_P17252 | 76.7491 prot_pool => prot_P17252 | extracellular | - | PRKCA | -
draw_prot_P17405 | 69.7517 prot_pool => prot_P17405 | extracellular | - | SMPD1 | -
draw_prot_P17516 | 37.0664 prot_pool => prot_P17516 | extracellular | - | AKR1C4 | -
draw_prot_P17568 | 16.4019 prot_pool => prot_P17568 | extracellular | - | NDUFB7 | -
draw_prot_P17612 | 40.5891 prot_pool => prot_P17612 | extracellular | - | PRKACA | -
draw_prot_P17706 | 48.4728 prot_pool => prot_P17706 | extracellular | - | PTPN2 | -
draw_prot_P17707 | 38.3392 prot_pool => prot_P17707 | extracellular | - | AMD1 | -
draw_prot_P17752 | 50.9846 prot_pool => prot_P17752 | extracellular | - | TPH1 | -
draw_prot_P17812 | 66.6897 prot_pool => prot_P17812 | extracellular | - | CTPS1 | -
draw_prot_P17858 | 85.0176 prot_pool => prot_P17858 | extracellular | - | PFKL | -
draw_prot_P17900 | 20.8383 prot_pool => prot_P17900 | extracellular | - | GM2A | -
draw_prot_P17948 | 150.767 prot_pool => prot_P17948 | extracellular | - | FLT1 | -
draw_prot_P18031 | 49.9664 prot_pool => prot_P18031 | extracellular | - | PTPN1 | -
draw_prot_P18054 | 75.6936 prot_pool => prot_P18054 | extracellular | - | ALOX12 | -
draw_prot_P18405 | 29.4583 prot_pool => prot_P18405 | extracellular | - | SRD5A1 | -
draw_prot_P18433 | 90.5989 prot_pool => prot_P18433 | extracellular | - | PTPRA | -
draw_prot_P18669 | 28.8037 prot_pool => prot_P18669 | extracellular | - | PGAM1 | -
draw_prot_P18827 | 32.4613 prot_pool => prot_P18827 | extracellular | - | SDC1 | -
draw_prot_P18859 | 12.5873 prot_pool => prot_P18859 | extracellular | - | ATP5PF | -
draw_prot_P19174 | 148.531 prot_pool => prot_P19174 | extracellular | - | PLCG1 | -
draw_prot_P19224 | 60.7501 prot_pool => prot_P19224 | extracellular | - | UGT1A6 | -
draw_prot_P19367 | 102.485 prot_pool => prot_P19367 | extracellular | - | HK1 | -
draw_prot_P19387 | 31.4409 prot_pool => prot_P19387 | extracellular | - | POLR2C | -
draw_prot_P19388 | 24.551 prot_pool => prot_P19388 | extracellular | - | POLR2E | -
draw_prot_P19404 | 27.3913 prot_pool => prot_P19404 | extracellular | - | NDUFV2 | -
draw_prot_P19440 | 61.4097 prot_pool => prot_P19440 | extracellular | - | GGT1 | -
draw_prot_P19525 | 62.0935 prot_pool => prot_P19525 | extracellular | - | EIF2AK2 | -
draw_prot_P19623 | 33.8244 prot_pool => prot_P19623 | extracellular | - | SRM | -
draw_prot_P19784 | 41.2128 prot_pool => prot_P19784 | extracellular | - | CSNK2A2 | -
draw_prot_P19961 | 57.7091 prot_pool => prot_P19961 | extracellular | - | AMY2B | -
draw_prot_P19971 | 49.9554 prot_pool => prot_P19971 | extracellular | - | TYMP | -
draw_prot_P20020 | 138.754 prot_pool => prot_P20020 | extracellular | - | ATP2B1 | -
draw_prot_P20594 | 117.021 prot_pool => prot_P20594 | extracellular | - | NPR2 | -
draw_prot_P20674 | 16.762 prot_pool => prot_P20674 | extracellular | - | COX5A | -
draw_prot_P20839 | 55.4053 prot_pool => prot_P20839 | extracellular | - | IMPDH1 | -
draw_prot_P20933 | 37.208 prot_pool => prot_P20933 | extracellular | - | AGA | -
draw_prot_P21127 | 92.706 prot_pool => prot_P21127 | extracellular | - | CDK11B | -
draw_prot_P21266 | 26.5593 prot_pool => prot_P21266 | extracellular | - | GSTM3 | -
draw_prot_P21281 | 56.5003 prot_pool => prot_P21281 | extracellular | - | ATP6V1B2 | -
draw_prot_P21283 | 43.9411 prot_pool => prot_P21283 | extracellular | - | ATP6V1C1 | -
draw_prot_P21397 | 59.6809 prot_pool => prot_P21397 | extracellular | - | MAOA | -
draw_prot_P21399 | 98.3979 prot_pool => prot_P21399 | extracellular | - | ACO1 | -
draw_prot_P21549 | 43.0097 prot_pool => prot_P21549 | extracellular | - | AGXT | -
draw_prot_P21589 | 63.3671 prot_pool => prot_P21589 | extracellular | - | NT5E | -
draw_prot_P21673 | 20.0238 prot_pool => prot_P21673 | extracellular | - | SAT1 | -
draw_prot_P21675 | 212.675 prot_pool => prot_P21675 | extracellular | - | TAF1 | -
draw_prot_P21912 | 31.6295 prot_pool => prot_P21912 | extracellular | - | SDHB | -
draw_prot_P21953 | 43.1221 prot_pool => prot_P21953 | extracellular | - | BCKDHB | -
draw_prot_P21964 | 30.0368 prot_pool => prot_P21964 | extracellular | - | COMT | -
draw_prot_P22033 | 83.1337 prot_pool => prot_P22033 | extracellular | - | MMUT | -
draw_prot_P22083 | 59.0837 prot_pool => prot_P22083 | extracellular | - | FUT4 | -
draw_prot_P22102 | 107.766 prot_pool => prot_P22102 | extracellular | - | GART | -
draw_prot_P22234 | 47.0787 prot_pool => prot_P22234 | extracellular | - | PAICS | -
draw_prot_P22304 | 61.8726 prot_pool => prot_P22304 | extracellular | - | IDS | -
draw_prot_P22307 | 58.993 prot_pool => prot_P22307 | extracellular | - | SCP2 | -
draw_prot_P22309 | 59.5909 prot_pool => prot_P22309 | extracellular | - | UGT1A1 | -
draw_prot_P22352 | 25.552 prot_pool => prot_P22352 | extracellular | - | GPX3 | -
draw_prot_P22392 | 17.2978 prot_pool => prot_P22392 | extracellular | - | NME2 | -
draw_prot_P22413 | 104.923 prot_pool => prot_P22413 | extracellular | - | ENPP1 | -
draw_prot_P22455 | 87.954 prot_pool => prot_P22455 | extracellular | - | FGFR4 | -
draw_prot_P22607 | 87.709 prot_pool => prot_P22607 | extracellular | - | FGFR3 | -
draw_prot_P22680 | 57.6602 prot_pool => prot_P22680 | extracellular | - | CYP7A1 | -
draw_prot_P22694 | 40.6221 prot_pool => prot_P22694 | extracellular | - | PRKACB | -
draw_prot_P22695 | 48.4425 prot_pool => prot_P22695 | extracellular | - | UQCRC2 | -
draw_prot_P22830 | 47.8618 prot_pool => prot_P22830 | extracellular | - | FECH | -
draw_prot_P23368 | 65.443 prot_pool => prot_P23368 | extracellular | - | ME2 | -
draw_prot_P23378 | 112.729 prot_pool => prot_P23378 | extracellular | - | GLDC | -
draw_prot_P23381 | 53.1649 prot_pool => prot_P23381 | extracellular | - | WARS1 | -
draw_prot_P23434 | 18.8843 prot_pool => prot_P23434 | extracellular | - | GCSH | -
draw_prot_P23443 | 59.139 prot_pool => prot_P23443 | extracellular | - | RPS6KB1 | -
draw_prot_P23458 | 133.276 prot_pool => prot_P23458 | extracellular | - | JAK1 | -
draw_prot_P23467 | 224.299 prot_pool => prot_P23467 | extracellular | - | PTPRB | -
draw_prot_P23469 | 80.6409 prot_pool => prot_P23469 | extracellular | - | PTPRE | -
draw_prot_P23470 | 162.002 prot_pool => prot_P23470 | extracellular | - | PTPRG | -
draw_prot_P23526 | 47.7156 prot_pool => prot_P23526 | extracellular | - | AHCY | -
draw_prot_P23634 | 137.919 prot_pool => prot_P23634 | extracellular | - | ATP2B4 | -
draw_prot_P23677 | 51.0085 prot_pool => prot_P23677 | extracellular | - | ITPKA | -
draw_prot_P23743 | 82.6295 prot_pool => prot_P23743 | extracellular | - | DGKA | -
draw_prot_P23786 | 73.7764 prot_pool => prot_P23786 | extracellular | - | CPT2 | -
draw_prot_P23919 | 23.8191 prot_pool => prot_P23919 | extracellular | - | DTYMK | -
draw_prot_P23921 | 90.0691 prot_pool => prot_P23921 | extracellular | - | RRM1 | -
draw_prot_P24310 | 9.11744 prot_pool => prot_P24310 | extracellular | - | COX7A1 | -
draw_prot_P24311 | 9.16041 prot_pool => prot_P24311 | extracellular | - | COX7B | -
draw_prot_P24539 | 28.9083 prot_pool => prot_P24539 | extracellular | - | ATP5PB | -
draw_prot_P24557 | 60.5178 prot_pool => prot_P24557 | extracellular | - | TBXAS1 | -
draw_prot_P24666 | 18.0423 prot_pool => prot_P24666 | extracellular | - | ACP1 | -
draw_prot_P24723 | 77.8276 prot_pool => prot_P24723 | extracellular | - | PRKCH | -
draw_prot_P24752 | 45.1992 prot_pool => prot_P24752 | extracellular | - | ACAT1 | -
draw_prot_P24928 | 217.175 prot_pool => prot_P24928 | extracellular | - | ENSG00000181222 | -
draw_prot_P24941 | 33.9292 prot_pool => prot_P24941 | extracellular | - | CDK2 | -
draw_prot_P25325 | 33.1782 prot_pool => prot_P25325 | extracellular | - | MPST | -
draw_prot_P25445 | 37.7317 prot_pool => prot_P25445 | extracellular | - | FAS | -
draw_prot_P25705 | 59.7502 prot_pool => prot_P25705 | extracellular | - | ATP5F1A | -
draw_prot_P25774 | 37.4952 prot_pool => prot_P25774 | extracellular | - | CTSS | -
draw_prot_P26045 | 103.989 prot_pool => prot_P26045 | extracellular | - | PTPN3 | -
draw_prot_P26440 | 46.319 prot_pool => prot_P26440 | extracellular | - | IVD | -
draw_prot_P26572 | 50.878 prot_pool => prot_P26572 | extracellular | - | MGAT1 | -
draw_prot_P26639 | 83.4341 prot_pool => prot_P26639 | extracellular | - | TARS1 | -
draw_prot_P26640 | 140.475 prot_pool => prot_P26640 | extracellular | - | VARS1 | -
draw_prot_P27037 | 57.847 prot_pool => prot_P27037 | extracellular | - | ACVR2A | -
draw_prot_P27144 | 25.2678 prot_pool => prot_P27144 | extracellular | - | AK4 | -
draw_prot_P27361 | 43.1352 prot_pool => prot_P27361 | extracellular | - | MAPK3 | -
draw_prot_P27448 | 84.4879 prot_pool => prot_P27448 | extracellular | - | MARK3 | -
draw_prot_P27449 | 15.7357 prot_pool => prot_P27449 | extracellular | - | ATP6V0C | -
draw_prot_P27469 | 11.3212 prot_pool => prot_P27469 | extracellular | - | G0S2 | -
draw_prot_P27544 | 39.5358 prot_pool => prot_P27544 | extracellular | - | CERS1 | -
draw_prot_P27707 | 30.5182 prot_pool => prot_P27707 | extracellular | - | DCK | -
draw_prot_P27708 | 242.982 prot_pool => prot_P27708 | extracellular | - | CAD | -
draw_prot_P27815 | 98.1426 prot_pool => prot_P27815 | extracellular | - | PDE4A | -
draw_prot_P27986 | 83.5975 prot_pool => prot_P27986 | extracellular | - | PIK3R1 | -
draw_prot_P27987 | 102.376 prot_pool => prot_P27987 | extracellular | - | ITPKB | -
draw_prot_P28161 | 25.7444 prot_pool => prot_P28161 | extracellular | - | GSTM2 | -
draw_prot_P28330 | 47.6551 prot_pool => prot_P28330 | extracellular | - | ACADL | -
draw_prot_P28331 | 79.4669 prot_pool => prot_P28331 | extracellular | - | NDUFS1 | -
draw_prot_P28340 | 123.63 prot_pool => prot_P28340 | extracellular | - | POLD1 | -
draw_prot_P28482 | 41.3894 prot_pool => prot_P28482 | extracellular | - | MAPK1 | -
draw_prot_P28562 | 39.2976 prot_pool => prot_P28562 | extracellular | - | DUSP1 | -
draw_prot_P28827 | 163.681 prot_pool => prot_P28827 | extracellular | - | PTPRM | -
draw_prot_P28838 | 56.1658 prot_pool => prot_P28838 | extracellular | - | LAP3 | -
draw_prot_P28845 | 32.4006 prot_pool => prot_P28845 | extracellular | - | HSD11B1 | -
draw_prot_P28907 | 34.3281 prot_pool => prot_P28907 | extracellular | - | CD38 | -
draw_prot_P29074 | 105.91 prot_pool => prot_P29074 | extracellular | - | PTPN4 | -
draw_prot_P29218 | 30.1885 prot_pool => prot_P29218 | extracellular | - | IMPA1 | -
draw_prot_P29317 | 108.265 prot_pool => prot_P29317 | extracellular | - | EPHA2 | -
draw_prot_P29323 | 117.492 prot_pool => prot_P29323 | extracellular | - | EPHB2 | -
draw_prot_P29350 | 67.5603 prot_pool => prot_P29350 | extracellular | - | PTPN6 | -
draw_prot_P29401 | 67.8771 prot_pool => prot_P29401 | extracellular | - | TKT | -
draw_prot_P29597 | 133.649 prot_pool => prot_P29597 | extracellular | - | TYK2 | -
draw_prot_P30038 | 61.7189 prot_pool => prot_P30038 | extracellular | - | ALDH4A1 | -
draw_prot_P30041 | 25.0347 prot_pool => prot_P30041 | extracellular | - | PRDX6 | -
draw_prot_P30043 | 22.1192 prot_pool => prot_P30043 | extracellular | - | BLVRB | -
draw_prot_P30044 | 22.0862 prot_pool => prot_P30044 | extracellular | - | PRDX5 | -
draw_prot_P30048 | 27.6924 prot_pool => prot_P30048 | extracellular | - | PRDX3 | -
draw_prot_P30049 | 17.4898 prot_pool => prot_P30049 | extracellular | - | ATP5F1D | -
draw_prot_P30084 | 31.3871 prot_pool => prot_P30084 | extracellular | - | ECHS1 | -
draw_prot_P30085 | 22.2221 prot_pool => prot_P30085 | extracellular | - | CMPK1 | -
draw_prot_P30153 | 65.3081 prot_pool => prot_P30153 | extracellular | - | PPP2R1A | -
draw_prot_P30154 | 66.213 prot_pool => prot_P30154 | extracellular | - | PPP2R1B | -
draw_prot_P30291 | 71.597 prot_pool => prot_P30291 | extracellular | - | WEE1 | -
draw_prot_P30304 | 59.0863 prot_pool => prot_P30304 | extracellular | - | CDC25A | -
draw_prot_P30305 | 64.9872 prot_pool => prot_P30305 | extracellular | - | CDC25B | -
draw_prot_P30307 | 53.3642 prot_pool => prot_P30307 | extracellular | - | CDC25C | -
draw_prot_P30519 | 36.0324 prot_pool => prot_P30519 | extracellular | - | HMOX2 | -
draw_prot_P30520 | 50.0967 prot_pool => prot_P30520 | extracellular | - | ADSS2 | -
draw_prot_P30530 | 98.3351 prot_pool => prot_P30530 | extracellular | - | AXL | -
draw_prot_P30566 | 54.8889 prot_pool => prot_P30566 | extracellular | - | ADSL | -
draw_prot_P30793 | 27.9029 prot_pool => prot_P30793 | extracellular | - | GCH1 | -
draw_prot_P30837 | 57.2056 prot_pool => prot_P30837 | extracellular | - | ALDH1B1 | -
draw_prot_P30838 | 50.3945 prot_pool => prot_P30838 | extracellular | - | ALDH3A1 | -
draw_prot_P30876 | 133.895 prot_pool => prot_P30876 | extracellular | - | POLR2B | -
draw_prot_P31040 | 72.6908 prot_pool => prot_P31040 | extracellular | - | SDHA | -
draw_prot_P31153 | 43.6602 prot_pool => prot_P31153 | extracellular | - | MAT2A | -
draw_prot_P31321 | 43.0725 prot_pool => prot_P31321 | extracellular | - | PRKAR1B | -
draw_prot_P31323 | 46.3016 prot_pool => prot_P31323 | extracellular | - | PRKAR2B | -
draw_prot_P31350 | 44.8772 prot_pool => prot_P31350 | extracellular | - | RRM2 | -
draw_prot_P31749 | 55.6857 prot_pool => prot_P31749 | extracellular | - | AKT1 | -
draw_prot_P31751 | 55.7682 prot_pool => prot_P31751 | extracellular | - | AKT2 | -
draw_prot_P31930 | 52.6454 prot_pool => prot_P31930 | extracellular | - | UQCRC1 | -
draw_prot_P31937 | 35.3287 prot_pool => prot_P31937 | extracellular | - | HIBADH | -
draw_prot_P31939 | 64.6153 prot_pool => prot_P31939 | extracellular | - | ATIC | -
draw_prot_P32019 | 112.851 prot_pool => prot_P32019 | extracellular | - | INPP5B | -
draw_prot_P32119 | 21.8916 prot_pool => prot_P32119 | extracellular | - | PRDX2 | -
draw_prot_P32189 | 61.244 prot_pool => prot_P32189 | extracellular | - | GK | -
draw_prot_P32320 | 16.1845 prot_pool => prot_P32320 | extracellular | - | CDA | -
draw_prot_P32321 | 20.0158 prot_pool => prot_P32321 | extracellular | - | DCTD | -
draw_prot_P32322 | 33.3605 prot_pool => prot_P32322 | extracellular | - | PYCR1 | -
draw_prot_P32929 | 44.5076 prot_pool => prot_P32929 | extracellular | - | CTH | -
draw_prot_P33121 | 77.9426 prot_pool => prot_P33121 | extracellular | - | ACSL1 | -
draw_prot_P33316 | 26.5631 prot_pool => prot_P33316 | extracellular | - | DUT | -
draw_prot_P33908 | 72.9678 prot_pool => prot_P33908 | extracellular | - | MAN1A1 | -
draw_prot_P33981 | 97.0714 prot_pool => prot_P33981 | extracellular | - | TTK | -
draw_prot_P34059 | 58.0256 prot_pool => prot_P34059 | extracellular | - | GALNS | -
draw_prot_P34896 | 53.0821 prot_pool => prot_P34896 | extracellular | - | SHMT1 | -
draw_prot_P34897 | 55.9926 prot_pool => prot_P34897 | extracellular | - | SHMT2 | -
draw_prot_P34925 | 67.5067 prot_pool => prot_P34925 | extracellular | - | RYK | -
draw_prot_P34949 | 46.6555 prot_pool => prot_P34949 | extracellular | - | MPI | -
draw_prot_P35269 | 58.2398 prot_pool => prot_P35269 | extracellular | - | GTF2F1 | -
draw_prot_P35270 | 28.0483 prot_pool => prot_P35270 | extracellular | - | SPR | -
draw_prot_P35354 | 68.9954 prot_pool => prot_P35354 | extracellular | - | PTGS2 | -
draw_prot_P35475 | 72.6695 prot_pool => prot_P35475 | extracellular | - | IDUA | -
draw_prot_P35503 | 60.3378 prot_pool => prot_P35503 | extracellular | - | UGT1A3 | -
draw_prot_P35520 | 60.586 prot_pool => prot_P35520 | extracellular | - | CBS | -
draw_prot_P35573 | 174.762 prot_pool => prot_P35573 | extracellular | - | AGL | -
draw_prot_P35590 | 125.089 prot_pool => prot_P35590 | extracellular | - | TIE1 | -
draw_prot_P35610 | 64.7338 prot_pool => prot_P35610 | extracellular | - | SOAT1 | -
draw_prot_P35658 | 213.618 prot_pool => prot_P35658 | extracellular | - | NUP214 | -
draw_prot_P35790 | 52.2486 prot_pool => prot_P35790 | extracellular | - | CHKA | -
draw_prot_P35813 | 42.4473 prot_pool => prot_P35813 | extracellular | - | PPM1A | -
draw_prot_P35913 | 98.3347 prot_pool => prot_P35913 | extracellular | - | PDE6B | -
draw_prot_P35914 | 34.3598 prot_pool => prot_P35914 | extracellular | - | HMGCL | -
draw_prot_P36269 | 62.2608 prot_pool => prot_P36269 | extracellular | - | GGT5 | -
draw_prot_P36507 | 44.4238 prot_pool => prot_P36507 | extracellular | - | MAP2K2 | -
draw_prot_P36542 | 32.9958 prot_pool => prot_P36542 | extracellular | - | ATP5F1C | -
draw_prot_P36543 | 26.1451 prot_pool => prot_P36543 | extracellular | - | ATP6V1E1 | -
draw_prot_P36551 | 50.1515 prot_pool => prot_P36551 | extracellular | - | CPOX | -
draw_prot_P36871 | 61.4485 prot_pool => prot_P36871 | extracellular | - | PGM1 | -
draw_prot_P36873 | 36.9834 prot_pool => prot_P36873 | extracellular | - | PPP1CC | -
draw_prot_P36894 | 60.197 prot_pool => prot_P36894 | extracellular | - | BMPR1A | -
draw_prot_P36896 | 56.8061 prot_pool => prot_P36896 | extracellular | - | ACVR1B | -
draw_prot_P36897 | 55.9593 prot_pool => prot_P36897 | extracellular | - | TGFBR1 | -
draw_prot_P36954 | 14.5231 prot_pool => prot_P36954 | extracellular | - | POLR2I | -
draw_prot_P36956 | 121.675 prot_pool => prot_P36956 | extracellular | - | SREBF1 | -
draw_prot_P36957 | 48.755 prot_pool => prot_P36957 | extracellular | - | DLST | -
draw_prot_P36959 | 37.4184 prot_pool => prot_P36959 | extracellular | - | GMPR | -
draw_prot_P36969 | 22.1745 prot_pool => prot_P36969 | extracellular | - | GPX4 | -
draw_prot_P37173 | 64.5671 prot_pool => prot_P37173 | extracellular | - | TGFBR2 | -
draw_prot_P37198 | 53.2543 prot_pool => prot_P37198 | extracellular | - | NUP62 | -
draw_prot_P37268 | 48.1149 prot_pool => prot_P37268 | extracellular | - | FDFT1 | -
draw_prot_P37287 | 54.1261 prot_pool => prot_P37287 | extracellular | - | PIGA | -
draw_prot_P37837 | 37.5398 prot_pool => prot_P37837 | extracellular | - | TALDO1 | -
draw_prot_P38117 | 27.8433 prot_pool => prot_P38117 | extracellular | - | ETFB | -
draw_prot_P38571 | 45.4185 prot_pool => prot_P38571 | extracellular | - | LIPA | -
draw_prot_P38606 | 68.3035 prot_pool => prot_P38606 | extracellular | - | ATP6V1A | -
draw_prot_P39656 | 50.8003 prot_pool => prot_P39656 | extracellular | - | DDOST | -
draw_prot_P40261 | 29.5737 prot_pool => prot_P40261 | extracellular | - | NNMT | -
draw_prot_P40925 | 36.4258 prot_pool => prot_P40925 | extracellular | - | MDH1 | -
draw_prot_P40926 | 35.5029 prot_pool => prot_P40926 | extracellular | - | MDH2 | -
draw_prot_P40937 | 38.4962 prot_pool => prot_P40937 | extracellular | - | RFC5 | -
draw_prot_P40939 | 82.9988 prot_pool => prot_P40939 | extracellular | - | HADHA | -
draw_prot_P41222 | 21.0286 prot_pool => prot_P41222 | extracellular | - | PTGDS | -
draw_prot_P41227 | 26.4583 prot_pool => prot_P41227 | extracellular | - | NAA10 | -
draw_prot_P41236 | 23.015 prot_pool => prot_P41236 | extracellular | - | PPP1R2 | -
draw_prot_P41240 | 50.7038 prot_pool => prot_P41240 | extracellular | - | CSK | -
draw_prot_P41247 | 27.9802 prot_pool => prot_P41247 | extracellular | - | PNPLA4 | -
draw_prot_P41250 | 83.1648 prot_pool => prot_P41250 | extracellular | - | GARS1 | -
draw_prot_P41252 | 144.496 prot_pool => prot_P41252 | extracellular | - | IARS1 | -
draw_prot_P41279 | 52.9242 prot_pool => prot_P41279 | extracellular | - | MAP3K8 | -
draw_prot_P41743 | 68.2618 prot_pool => prot_P41743 | extracellular | - | PRKCI | -
draw_prot_P42126 | 32.8158 prot_pool => prot_P42126 | extracellular | - | ECI1 | -
draw_prot_P42285 | 117.804 prot_pool => prot_P42285 | extracellular | - | MTREX | -
draw_prot_P42330 | 36.8529 prot_pool => prot_P42330 | extracellular | - | AKR1C3 | -
draw_prot_P42336 | 124.283 prot_pool => prot_P42336 | extracellular | - | PIK3CA | -
draw_prot_P42338 | 122.761 prot_pool => prot_P42338 | extracellular | - | PIK3CB | -
draw_prot_P42356 | 236.829 prot_pool => prot_P42356 | extracellular | - | PI4KA | -
draw_prot_P42680 | 73.5803 prot_pool => prot_P42680 | extracellular | - | TEC | -
draw_prot_P42681 | 61.2578 prot_pool => prot_P42681 | extracellular | - | TXK | -
draw_prot_P42684 | 128.342 prot_pool => prot_P42684 | extracellular | - | ABL2 | -
draw_prot_P42765 | 41.9238 prot_pool => prot_P42765 | extracellular | - | ACAA2 | -
draw_prot_P42898 | 74.5958 prot_pool => prot_P42898 | extracellular | - | MTHFR | -
draw_prot_P43034 | 46.6375 prot_pool => prot_P43034 | extracellular | - | PAFAH1B1 | -
draw_prot_P43155 | 70.8571 prot_pool => prot_P43155 | extracellular | - | CRAT | -
draw_prot_P43234 | 35.9573 prot_pool => prot_P43234 | extracellular | - | CTSO | -
draw_prot_P43235 | 36.9656 prot_pool => prot_P43235 | extracellular | - | CTSK | -
draw_prot_P43251 | 61.1323 prot_pool => prot_P43251 | extracellular | - | BTD | -
draw_prot_P43304 | 80.852 prot_pool => prot_P43304 | extracellular | - | GPD2 | -
draw_prot_P43353 | 51.8393 prot_pool => prot_P43353 | extracellular | - | ALDH3B1 | -
draw_prot_P43378 | 68.0193 prot_pool => prot_P43378 | extracellular | - | PTPN9 | -
draw_prot_P43490 | 55.5203 prot_pool => prot_P43490 | extracellular | - | NAMPT | -
draw_prot_P45954 | 47.4849 prot_pool => prot_P45954 | extracellular | - | ACADSB | -
draw_prot_P45983 | 48.2952 prot_pool => prot_P45983 | extracellular | - | MAPK8 | -
draw_prot_P45984 | 48.1387 prot_pool => prot_P45984 | extracellular | - | MAPK9 | -
draw_prot_P45985 | 44.2874 prot_pool => prot_P45985 | extracellular | - | MAP2K4 | -
draw_prot_P46019 | 138.407 prot_pool => prot_P46019 | extracellular | - | PHKA2 | -
draw_prot_P46734 | 39.3181 prot_pool => prot_P46734 | extracellular | - | MAP2K3 | -
draw_prot_P46926 | 32.6681 prot_pool => prot_P46926 | extracellular | - | GNPDA1 | -
draw_prot_P46952 | 32.5558 prot_pool => prot_P46952 | extracellular | - | HAAO | -
draw_prot_P46976 | 39.3834 prot_pool => prot_P46976 | extracellular | - | GYG1 | -
draw_prot_P46977 | 80.5288 prot_pool => prot_P46977 | extracellular | - | STT3A | -
draw_prot_P47712 | 85.238 prot_pool => prot_P47712 | extracellular | - | PLA2G4A | -
draw_prot_P47895 | 56.1078 prot_pool => prot_P47895 | extracellular | - | ALDH1A3 | -
draw_prot_P47897 | 87.7978 prot_pool => prot_P47897 | extracellular | - | QARS1 | -
draw_prot_P47985 | 29.6678 prot_pool => prot_P47985 | extracellular | - | UQCRFS1 | -
draw_prot_P48047 | 23.2771 prot_pool => prot_P48047 | extracellular | - | ATP5PO | -
draw_prot_P48060 | 30.3656 prot_pool => prot_P48060 | extracellular | - | GLIPR1 | -
draw_prot_P48163 | 64.149 prot_pool => prot_P48163 | extracellular | - | ME1 | -
draw_prot_P48200 | 105.043 prot_pool => prot_P48200 | extracellular | - | IREB2 | -
draw_prot_P48201 | 14.693 prot_pool => prot_P48201 | extracellular | - | ATP5MC3 | -
draw_prot_P48426 | 46.2241 prot_pool => prot_P48426 | extracellular | - | PIP4K2A | -
draw_prot_P48449 | 83.308 prot_pool => prot_P48449 | extracellular | - | LSS | -
draw_prot_P48454 | 58.1288 prot_pool => prot_P48454 | extracellular | - | PPP3CC | -
draw_prot_P48506 | 72.7651 prot_pool => prot_P48506 | extracellular | - | GCLC | -
draw_prot_P48507 | 30.7268 prot_pool => prot_P48507 | extracellular | - | GCLM | -
draw_prot_P48637 | 52.3844 prot_pool => prot_P48637 | extracellular | - | GSS | -
draw_prot_P48651 | 55.527 prot_pool => prot_P48651 | extracellular | - | PTDSS1 | -
draw_prot_P48728 | 43.9457 prot_pool => prot_P48728 | extracellular | - | AMT | -
draw_prot_P48729 | 38.9144 prot_pool => prot_P48729 | extracellular | - | CSNK1A1 | -
draw_prot_P48730 | 47.3297 prot_pool => prot_P48730 | extracellular | - | CSNK1D | -
draw_prot_P48735 | 50.9088 prot_pool => prot_P48735 | extracellular | - | IDH2 | -
draw_prot_P48775 | 47.8709 prot_pool => prot_P48775 | extracellular | - | TDO2 | -
draw_prot_P49005 | 51.289 prot_pool => prot_P49005 | extracellular | - | POLD2 | -
draw_prot_P49137 | 45.5675 prot_pool => prot_P49137 | extracellular | - | MAPKAPK2 | -
draw_prot_P49189 | 53.8013 prot_pool => prot_P49189 | extracellular | - | ALDH9A1 | -
draw_prot_P49247 | 33.2687 prot_pool => prot_P49247 | extracellular | - | RPIA | -
draw_prot_P49327 | 273.425 prot_pool => prot_P49327 | extracellular | - | FASN | -
draw_prot_P49336 | 53.2833 prot_pool => prot_P49336 | extracellular | - | CDK8 | -
draw_prot_P49366 | 40.9702 prot_pool => prot_P49366 | extracellular | - | DHPS | -
draw_prot_P49411 | 49.541 prot_pool => prot_P49411 | extracellular | - | TUFM | -
draw_prot_P49419 | 58.4865 prot_pool => prot_P49419 | extracellular | - | ALDH7A1 | -
draw_prot_P49441 | 43.9975 prot_pool => prot_P49441 | extracellular | - | INPP1 | -
draw_prot_P49585 | 41.7306 prot_pool => prot_P49585 | extracellular | - | PCYT1A | -
draw_prot_P49588 | 106.809 prot_pool => prot_P49588 | extracellular | - | AARS1 | -
draw_prot_P49589 | 85.4724 prot_pool => prot_P49589 | extracellular | - | CARS1 | -
draw_prot_P49591 | 58.7766 prot_pool => prot_P49591 | extracellular | - | SARS1 | -
draw_prot_P49593 | 49.8305 prot_pool => prot_P49593 | extracellular | - | PPM1F | -
draw_prot_P49619 | 89.1232 prot_pool => prot_P49619 | extracellular | - | DGKG | -
draw_prot_P49641 | 130.538 prot_pool => prot_P49641 | extracellular | - | MAN2A2 | -
draw_prot_P49674 | 47.3147 prot_pool => prot_P49674 | extracellular | - | CSNK1E | -
draw_prot_P49748 | 70.3895 prot_pool => prot_P49748 | extracellular | - | ACADVL | -
draw_prot_P49753 | 53.2181 prot_pool => prot_P49753 | extracellular | - | ACOT2 | -
draw_prot_P49759 | 57.2901 prot_pool => prot_P49759 | extracellular | - | CLK1 | -
draw_prot_P49760 | 60.0897 prot_pool => prot_P49760 | extracellular | - | CLK2 | -
draw_prot_P49761 | 73.5145 prot_pool => prot_P49761 | extracellular | - | CLK3 | -
draw_prot_P49790 | 153.937 prot_pool => prot_P49790 | extracellular | - | NUP153 | -
draw_prot_P49792 | 358.195 prot_pool => prot_P49792 | extracellular | - | RANBP2 | -
draw_prot_P49821 | 50.8166 prot_pool => prot_P49821 | extracellular | - | NDUFV1 | -
draw_prot_P49842 | 40.9157 prot_pool => prot_P49842 | extracellular | - | WHR1 | -
draw_prot_P49902 | 64.9691 prot_pool => prot_P49902 | extracellular | - | NT5C2 | -
draw_prot_P49914 | 23.2555 prot_pool => prot_P49914 | extracellular | - | MTHFS | -
draw_prot_P49915 | 76.7146 prot_pool => prot_P49915 | extracellular | - | GMPS | -
draw_prot_P49961 | 57.9637 prot_pool => prot_P49961 | extracellular | - | ENTPD1 | -
draw_prot_P50053 | 32.5227 prot_pool => prot_P50053 | extracellular | - | KHK | -
draw_prot_P50135 | 33.2947 prot_pool => prot_P50135 | extracellular | - | HNMT | -
draw_prot_P50213 | 39.5914 prot_pool => prot_P50213 | extracellular | - | IDH3A | -
draw_prot_P50225 | 34.165 prot_pool => prot_P50225 | extracellular | - | SULT1A1 | -
draw_prot_P50336 | 50.7651 prot_pool => prot_P50336 | extracellular | - | PPOX | -
draw_prot_P50416 | 88.3669 prot_pool => prot_P50416 | extracellular | - | CPT1A | -
draw_prot_P50440 | 48.455 prot_pool => prot_P50440 | extracellular | - | GATM | -
draw_prot_P50570 | 98.0637 prot_pool => prot_P50570 | extracellular | - | DNM2 | -
draw_prot_P50613 | 39.0381 prot_pool => prot_P50613 | extracellular | - | CDK7 | -
draw_prot_P50747 | 80.7593 prot_pool => prot_P50747 | extracellular | - | HLCS | -
draw_prot_P50750 | 42.7771 prot_pool => prot_P50750 | extracellular | - | CDK9 | -
draw_prot_P50897 | 34.1932 prot_pool => prot_P50897 | extracellular | - | PPT1 | -
draw_prot_P51003 | 82.8418 prot_pool => prot_P51003 | extracellular | - | PAPOLA | -
draw_prot_P51161 | 14.371 prot_pool => prot_P51161 | extracellular | - | FABP6 | -
draw_prot_P51178 | 85.6643 prot_pool => prot_P51178 | extracellular | - | PLCD1 | -
draw_prot_P51452 | 20.4781 prot_pool => prot_P51452 | extracellular | - | DUSP3 | -